One subsystem of Path2Models BMID000000141724, a genome-scale metabolic model of Methylomonas methanica (strain MC09): 1 reaction and 4 genes.
The model assigns no subsystems; reactions are grouped by the KEGG pathway of their KEGG reaction, so a group may be only a fragment of its pathway. Arrows are two-way because the pipeline did not curate directions.

1. Acetyl-CoA:carbon-dioxide ligase (ADP-forming), EC 6.4.1.2
   H(+) + malonyl-CoA(5-) + ADP + phosphate ⇌ acetyl-CoA(4-) + ATP + bicarbonate  (intracellular)
   Genes: Metme_0607 or Metme_1743 or Metme_1744 or Metme_3400
   KEGG R00742

Subsystem: Aflatoxin biosynthesis